Pathway: Naphthalene degradation - Pseudomonas aeruginosa RP73
KEGG pathway prp00626
Organism: Pseudomonas aeruginosa RP73 (Prokaryotes > Bacteria > other Gammaproteobacteria > Pseudomonas)
Projected from a reference pathway through KEGG orthologs, so not all of it need apply to this organism.
Class: Metabolism > Xenobiotics biodegradation and metabolism

Reactions:
- 1-Hydroxymethylnaphthalene => 1-Naphthaldehyde. 1-Hydroxymethylnaphthalene + NAD+ <=> 1-Naphthaldehyde + NADH + H+ (R06917, EC 1.1.1.1). Catalysed by S-(hydroxymethyl)glutathione dehydrogenase / alcohol dehydrogenase: M062_19205; alcohol dehydrogenase, propanol-preferring: M062_28590.
- (2-Naphthyl)methanol => 2-Naphthaldehyde. (2-Naphthyl)methanol + NAD+ <=> 2-Naphthaldehyde + NADH + H+ (R06927, EC 1.1.1.1). Catalysed by S-(hydroxymethyl)glutathione dehydrogenase / alcohol dehydrogenase: M062_19205; alcohol dehydrogenase, propanol-preferring: M062_28590.
